Cardiolipin Biosynthesis CL(18:0/18:2(9Z,12Z)/20:1(13Z)/22:0) (SMP0081428, PW082444)

Organism: Arabidopsis thaliana
Category: Metabolite Pathway / Metabolic

Description:
Cardiolipin (CL) is an important component of the inner mitochondrial membrane, and it is essential for the optimal function of numerous enzymes that are involved in mitochondrial energy metabolism (Wikipedia). Cardiolipin biosynthesis occurs mainly in the mitochondria. All membrane-localized enzymes are coloured dark green in the image. First, dihydroxyacetone phosphate (or glycerone phosphate) from glycolysis is used by the chloroplastic enzyme glycerol-3-phosphate dehydrogenase [NAD(+)] to synthesize sn-glycerol 3-phosphate. Second, the mitochondrial enzyme glycerol-3-phosphate acyltransferase esterifies an acyl-group to the sn-1 position of sn-glycerol 3-phosphate to form 1-acyl-sn-glycerol 3-phosphate (lysophosphatidic acid or LPA). Third, the enzyme 1-acyl-sn-glycerol-3-phosphate acyltransferase converts LPA into phosphatidic acid (PA or 1,2-diacyl-sn-glycerol 3-phosphate) by esterifying an acyl-group to the sn-2 position of the glycerol backbone. PA is then transferred to the inner mitochondrial membrane to continue cardiolipin synthesis. Fourth, magnesium-dependent phosphatidate cytidylyltransferase catalyzes the conversion of PA into CDP-diacylglycerol. Fifth, CDP-diacylglycerol--glycerol-3-phosphate 3-phosphatidyltransferase synthesizes phosphatidylglycerophosphate (PGP). Sixth, phosphatidylglycerophosphatase and protein-tyrosine phosphatase dephosphorylates PGP to form phosphatidylglycerol (PG). Last, cardiolipin synthase catalyzes the synthesis of cardiolipin by transferring a phosphatidyl group from a second CDP-diacylglycerol to PG. It requires a divalent metal cation cofactor.

Proteins:
Cardiolipin synthase (CMP-forming), mitochondrial (CLS, Q93YW7); Phosphatidate cytidylyltransferase 1 (CDS1, O04928); 1-acyl-sn-glycerol-3-phosphate acyltransferase 3 (LPAT3, Q9SYC8); Putative dual specificity protein phosphatase DSP8 (AT2G35680, Q9ZQP1); glycerol-3-phosphate acyltransferase 1 (GPAT1, Q9SHJ5); CDP-diacylglycerol--glycerol-3-phosphate 3-phosphatidyltransferase 1, chloroplastic (PGP1, O80952); Glycerol-3-phosphate dehydrogenase [NAD(+)] 1, chloroplastic (DHAPRD, Q9SCX9)

Metabolites:
CDP-DG(18:0/18:2(9Z,12Z)); CDP-DG(20:1(13Z)/22:0); CL(18:0/18:2(9Z,12Z)/20:1(13Z)/22:0); Coenzyme A; Cytidine monophosphate; Cytidine triphosphate; Dihydroxyacetone phosphate; Glycerol 3-phosphate; Hydrogen Ion; LPA(18:0/0:0); Linoleoyl-CoA; NAD; NADH; PA(18:0/18:2(9Z,12Z)); PG(18:0/18:2(9Z,12Z)); PGP(18:0/18:2(9Z,12Z)); Phosphate; Pyrophosphate; Stearoyl-CoA; Water

Reactions and transport:
1. NADH + Dihydroxyacetone phosphate + Hydrogen Ion => NAD + Glycerol 3-phosphate; enzyme: Glycerol-3-phosphate dehydrogenase [NAD(+)], chloroplastic (DHAPRD)
2. Stearoyl-CoA + Glycerol 3-phosphate => Coenzyme A + LPA(18:0/0:0); enzyme: glycerol-3-phosphate acyltransferase 1 (GPAT1)
3. Linoleoyl-CoA + LPA(18:0/0:0) => Coenzyme A + PA(18:0/18:2(9Z,12Z)); enzyme: 1-acyl-sn-glycerol-3-phosphate acyltransferase 3 (LPAT3)
4. Transport: PA(18:0/18:2(9Z,12Z)) [Mitochondrial Outer Membrane] => PA(18:0/18:2(9Z,12Z)) [Mitochondrial Inner Membrane]
5. Cytidine triphosphate + PA(18:0/18:2(9Z,12Z)) => CDP-DG(18:0/18:2(9Z,12Z)) + Pyrophosphate; enzyme: Phosphatidate cytidylyltransferase 1 (CDS1); EC 2.7.7.41
6. CDP-DG(18:0/18:2(9Z,12Z)) + Glycerol 3-phosphate => Cytidine monophosphate + PGP(18:0/18:2(9Z,12Z)); enzyme: CDP-diacylglycerol--glycerol-3-phosphate 3-phosphatidyltransferase 1, chloroplastic (PGP1); EC 2.7.8.5
7. Water + PGP(18:0/18:2(9Z,12Z)) => PG(18:0/18:2(9Z,12Z)) + Phosphate; enzyme: Putative dual specificity protein phosphatase DSP8 (AT2G35680)
8. PG(18:0/18:2(9Z,12Z)) + CDP-DG(20:1(13Z)/22:0) => Cytidine monophosphate + CL(18:0/18:2(9Z,12Z)/20:1(13Z)/22:0); enzyme: Cardiolipin synthase (CMP-forming), mitochondrial (CLS)

Linked pathways:
Glycolysis via Dihydroxyacetone phosphate

References:
PMID 22409430, PMID 22303259, PMID 9628582, PMID 27862469, PMID 14593172, PMID 12897259, PMID 11130712, PMID 14993207, PMID 9085581, PMID 12068104, PMID 10617197